Path2Models BMID000000141980: Propanoate metabolism
Organism: Prevotella ruminicola (strain ATCC 19189 / JCM 8958 / 23)
8 reactions and 9 genes.
The model assigns no subsystems; reactions are grouped by the KEGG pathway of their KEGG reaction, so a group may be only a fragment of its pathway. Arrows are two-way because the pipeline did not curate directions.

reaction | equation | compartment | EC | gene rule | PMID
(R)-Methylmalonyl-CoA CoA-carbonylmutase | succinyl-CoA(5-) ⇌ (R)-methylmalonyl-CoA(5-) | intracellular | 5.4.99.2 | scpA or mutA | -
Methylmalonyl-CoA epimerase | (R)-methylmalonyl-CoA(5-) ⇌ (S)-methylmalonyl-CoA(5-) | intracellular | 5.1.99.1 | mce | -
Propanoyl-CoA:carbon-dioxide ligase (ADP-forming) | H(+) + (S)-methylmalonyl-CoA(5-) + ADP + phosphate ⇌ ATP + bicarbonate + propionyl-CoA(4-) | intracellular | 6.4.1.3 | PRU_RS06400 | -
propanoyl-CoA:phosphate propanoyltransferase | CoA + propanoyl phosphate ⇌ propionyl-CoA(4-) + phosphate | intracellular | 2.3.1.8, 2.3.1.n10 | pta | -
propanoyl-CoA:formate C-propanoyltransferase | formate + propionyl-CoA(4-) ⇌ CoA + 2-oxobutanoate | intracellular | 2.3.1.54 | pflB or PRU_RS07955 | -
Propionyladenylate:CoA propionyltransferase | H(+) + AMP + propionyl-CoA(4-) ⇌ CoA + propanoyl-AMP(1-) | intracellular | 6.2.1.1, 6.2.1.17 | PRU_RS11360 | -
ATP:propanoate adenylyltransferase | H(+) + ATP + propionate ⇌ diphosphate(3-) + propanoyl-AMP(1-) | intracellular | 2.8.3.1, 6.2.1.1, 6.2.1.17 | PRU_RS11360 | -
ATP:propanoate phosphotransferase | ATP + propionate ⇌ propanoyl phosphate + ADP | intracellular | 2.7.2.1, 2.7.2.15 | PRU_RS11650 | -